# Carbon fixation in photosynthetic organisms - Salmonella enterica subsp. enterica serovar Agona 24249
KEGG pathway sens00710
Organism: Salmonella enterica subsp. enterica serovar Agona 24249 (Prokaryotes > Bacteria > Enterobacteria > Salmonella)
Derived from the reference map by orthology, which does not show that the pathway is active here.
Class: Metabolism > Energy metabolism

[CAM (Crassulacean acid metabolism), dark (module M00168, complete in this genome)]
Step 1: Phosphoenolpyruvate + CO2 => Oxaloacetate. Orthophosphate + Oxaloacetate <=> H2O + Phosphoenolpyruvate + CO2 (R00345, EC 4.1.1.31). Catalysed by phosphoenolpyruvate carboxylase: Q786_20195.
Step 2: Oxaloacetate => (S)-Malate. (S)-Malate + NAD+ <=> Oxaloacetate + NADH + H+ (R00342, EC 1.1.1.37). Catalysed by malate dehydrogenase: Q786_16380.

[Reductive pentose phosphate cycle (Calvin cycle) (module M00165, partly present)]
Step 1: CO2 + D-Ribulose 1,5-bisphosphate => 3-Phospho-D-glycerate. Reaction R00024. No gene is listed for this step.
Step 2: 3-Phospho-D-glycerate => 3-Phospho-D-glyceroyl phosphate. ATP + 3-Phospho-D-glycerate <=> ADP + 3-Phospho-D-glyceroyl phosphate (R01512, EC 2.7.2.3). Catalysed by phosphoglycerate kinase: Q786_14865.
Step 3: 3-Phospho-D-glyceroyl phosphate => D-Glyceraldehyde 3-phosphate. D-Glyceraldehyde 3-phosphate + Orthophosphate + NAD+ <=> 3-Phospho-D-glyceroyl phosphate + NADH + H+ (R01061, EC 1.2.1.12). Catalysed by glyceraldehyde 3-phosphate dehydrogenase (phosphorylating): Q786_08805, Q786_09915.
Step 4: D-Glyceraldehyde 3-phosphate <=> Glycerone phosphate (R01015, EC 5.3.1.1). Catalysed by triosephosphate isomerase (TIM): Q786_20035.
Step 5: D-Glyceraldehyde 3-phosphate + Glycerone phosphate => D-Fructose 1,6-bisphosphate. D-Fructose 1,6-bisphosphate <=> Glycerone phosphate + D-Glyceraldehyde 3-phosphate (R01068, EC 4.1.2.13). Catalysed by fructose-bisphosphate aldolase, class II: Q786_14860; fructose-bisphosphate aldolase, class I: Q786_10620.
Step 6: D-Fructose 1,6-bisphosphate => D-Fructose 6-phosphate. D-Fructose 1,6-bisphosphate + H2O <=> D-Fructose 6-phosphate + Orthophosphate (R00762, EC 3.1.3.11). Catalysed by fructose-1,6-bisphosphatase II: Q786_20055; fructose-1,6-bisphosphatase I: Q786_21750.
Step 7: D-Fructose 6-phosphate + D-Glyceraldehyde 3-phosphate <=> D-Erythrose 4-phosphate + D-Xylulose 5-phosphate (R01067, EC 2.2.1.1). Catalysed by transketolase: Q786_11545, Q786_11550, Q786_12225, Q786_14900.
Step 8: D-Erythrose 4-phosphate + Glycerone phosphate => Sedoheptulose 1,7-bisphosphate. Sedoheptulose 1,7-bisphosphate <=> Glycerone phosphate + D-Erythrose 4-phosphate (R01829, EC 4.1.2.13). Catalysed by fructose-bisphosphate aldolase, class II: Q786_14860; fructose-bisphosphate aldolase, class I: Q786_10620.
Step 9: From the product of step 7: D-Erythrose 4-phosphate + D-Fructose 6-phosphate => Sedoheptulose 7-phosphate + D-Glyceraldehyde 3-phosphate. Sedoheptulose 7-phosphate + D-Glyceraldehyde 3-phosphate <=> D-Erythrose 4-phosphate + D-Fructose 6-phosphate (R08575, EC 2.2.1.2). Catalysed by transaldolase: Q786_00030, Q786_12220.
Step 10: From the product of step 8: Sedoheptulose 1,7-bisphosphate => Sedoheptulose 7-phosphate. Reaction R01845. No gene is listed for this step.
Step 11: Sedoheptulose 7-phosphate + D-Glyceraldehyde 3-phosphate <=> D-Ribose 5-phosphate + D-Xylulose 5-phosphate (R01641, EC 2.2.1.1). Catalysed by transketolase: Q786_11545, Q786_11550, Q786_12225, Q786_14900.
Step 12: D-Ribose 5-phosphate <=> D-Ribulose 5-phosphate (R01056, EC 5.3.1.6). Catalysed by ribose 5-phosphate isomerase A: Q786_14835.
Step 13: From the product of step 11: D-Xylulose 5-phosphate => D-Ribulose 5-phosphate. D-Ribulose 5-phosphate <=> D-Xylulose 5-phosphate (R01529, EC 5.1.3.1). Catalysed by ribulose-phosphate 3-epimerase: Q786_16995, Q786_20030.
Step 14: D-Ribulose 5-phosphate => D-Ribulose 1,5-bisphosphate. ATP + D-Ribulose 5-phosphate <=> ADP + D-Ribulose 1,5-bisphosphate (R01523, EC 2.7.1.19). Catalysed by phosphoribulokinase: Q786_16890.

[Further reactions]
- Oxaloacetate => Phosphoenolpyruvate. ATP + Oxaloacetate <=> ADP + Phosphoenolpyruvate + CO2 (R00341, EC 4.1.1.49). Catalysed by phosphoenolpyruvate carboxykinase (ATP): Q786_17085.
- (S)-Malate <=> Pyruvate + CO2. (S)-Malate + NADP+ <=> Pyruvate + CO2 + NADPH + H+ (R00216, EC 1.1.1.40). Catalysed by malate dehydrogenase (oxaloacetate-decarboxylating)(NADP+): Q786_12215.

[Modules complete in this genome]
- CAM (Crassulacean acid metabolism), dark (M00168)
